One subsystem of C_acetobutylicum (DriesClose/Validation-PaRMMoSaHN), a genome-scale metabolic model of an organism or community that the file does not name: 63 reactions and 13 genes.

1. Dodecanoyl-[acyl-carrier protein]:malonyl-CoA C-acyltransferase(decarboxylating, oxoacyl- and enoyl-reducing), EC 1.3.1.9
   H+ + NADH + (2E)-Dodecenoyl-[acp] -> NAD + Dodecanoyl-ACP  (cytosol)
   Genes: BCPNCO_02550 or BCPNCO_18240 or BCPNCO_18245
   KEGG R04724; MetaNetX MNXR109080

2. dodecanoyl-[acyl-carrier-protein]:malonyl-[acyl-carrier-protein] C-acyltransferase (decarboxylating), EC 2.3.1.179, 2.3.1.41
   H+ + Dodecanoyl-ACP + Malonyl-acyl-carrierprotein- -> CO2 + 3-oxotetradecanoyl-acp + ACP  (cytosol)
   Genes: BCPNCO_10345 or BCPNCO_18235 or BCPNCO_18240 or BCPNCO_18245 or BCPNCO_18260 or BCPNCO_19560
   KEGG R04726; MetaNetX MNXR109082

3. (3R)-3-Hydroxytetradecanoyl-[acyl-carrier-protein]:NADP+ oxidoreductase, EC 2.3.1.85, 2.3.1.86
   NADP + HMA <-> H+ + NADPH + 3-oxotetradecanoyl-acp  (cytosol)
   Genes: BCPNCO_02035 or BCPNCO_13265 or BCPNCO_18240 or BCPNCO_18245
   KEGG R04566; MetaNetX MNXR94944

4. Dodecanoyl-[acyl-carrier-protein] hydrolase, EC 3.1.2.21
   H2O + Dodecanoyl-ACP -> H+ + ACP + ddca  (cytosol)
   Genes: BCPNCO_05400 or BCPNCO_11485 or BCPNCO_18680
   KEGG R04014; MetaNetX MNXR108591

5. (3R)-3-Hydroxybutanoyl-[acyl-carrier-protein] hydro-lyase, EC 4.2.1.59, 4.2.1.58, 4.2.1.60, 4.2.1.61
   (R)-3-Hydroxybutanoyl-[acyl-carrier protein] -> H2O + But-2-enoyl-[acyl-carrier protein]  (cytosol)
   Genes: BCPNCO_18225
   KEGG R04428; MetaNetX MNXR94886

6. Butyryl-[acyl-carrier protein]:malonyl-CoA C-acyltransferase(decarboxylating, oxoacyl- and enoyl-reducing), EC 1.3.1.9
   H+ + NADH + But-2-enoyl-[acyl-carrier protein] -> NAD + Butyryl-ACP  (cytosol)
   Genes: BCPNCO_02550 or BCPNCO_18240 or BCPNCO_18245
   KEGG R04429; MetaNetX MNXR108883

7. butyryl-[acyl-carrier protein]:malonyl-[acyl-carrier-protein] C-acyltransferase (decarboxylating), EC 2.3.1.179, 2.3.1.41
   H+ + Butyryl-ACP + Malonyl-acyl-carrierprotein- -> CO2 + 3-Oxohexanoyl-[acp] + ACP  (cytosol)
   Genes: BCPNCO_10345 or BCPNCO_18235 or BCPNCO_18240 or BCPNCO_18245 or BCPNCO_18260 or BCPNCO_19560
   KEGG R04952; MetaNetX MNXR109245

8. (3R)-3-Hydroxyhexanoyl-[acyl-carrier-protein]:NADP+ oxidoreductase, EC 2.3.1.85, 2.3.1.86
   NADP + D-3-Hydroxyhexanoyl-[acp] <-> H+ + NADPH + 3-Oxohexanoyl-[acp]  (cytosol)
   Genes: BCPNCO_02035 or BCPNCO_13265 or BCPNCO_18240 or BCPNCO_18245
   KEGG R04953; MetaNetX MNXR94952

9. 3-hydroxyacyl-[acyl-carrier-protein] dehydratase (n-C4:0), EC 4.2.1.59, 4.2.1.58, 4.2.1.60, 4.2.1.61
   (R)-3-Hydroxyacyl-[acyl-carrier protein] <-> H2O + But-2-enoyl-[acyl-carrier protein]  (cytosol)
   Genes: BCPNCO_18225

10. (3R)-3-Hydroxybutanoyl-[acyl-carrier-protein] hydro-lyase, EC 2.3.1.85, 2.3.1.86
   D-3-Hydroxyhexanoyl-[acp] <-> H2O + (2E)-Hexenoyl-[acp]  (cytosol)
   Genes: BCPNCO_18225 or BCPNCO_18240 or BCPNCO_18245
   KEGG R04954; MetaNetX MNXR94887

11. Hexanoyl-[acyl-carrier protein]:malonyl-CoA C-acyltransferase(decarboxylating, oxoacyl- and enoyl-reducing), EC 1.3.1.9
   H+ + NADH + (2E)-Hexenoyl-[acp] -> NAD + Hexanoyl-ACP  (cytosol)
   Genes: BCPNCO_02550 or BCPNCO_18240 or BCPNCO_18245
   KEGG R04955; MetaNetX MNXR109246

12. hexanoyl-[acyl-carrier protein]:malonyl-[acyl-carrier-protein] C-acyltransferase (decarboxylating), EC 2.3.1.179, 2.3.1.41
   H+ + Hexanoyl-ACP + Malonyl-acyl-carrierprotein- -> CO2 + 3-oxooctanoyl-acp + ACP  (cytosol)
   Genes: BCPNCO_10345 or BCPNCO_18235 or BCPNCO_18240 or BCPNCO_18245 or BCPNCO_18260 or BCPNCO_19560
   KEGG R04957; MetaNetX MNXR109248

13. (3R)-3-Hydroxyoctanoyl-[acyl-carrier-protein]:NADP+ oxidoreductase, EC 2.3.1.85, 2.3.1.86
   NADP + (R)-3-Hydroxyoctanoyl-[acyl-carrier protein] <-> H+ + NADPH + 3-oxooctanoyl-acp  (cytosol)
   Genes: BCPNCO_02035 or BCPNCO_13265 or BCPNCO_18240 or BCPNCO_18245
   KEGG R04536; MetaNetX MNXR94953

14. (3R)-3-Hydroxypalmitoyl-[acyl-carrier-protein] hydro-lyase, EC 2.3.1.85, 2.3.1.86
   R-3-hydroxypalmitoyl-acyl-carrierprotein- <-> H2O + (2E)-Hexadecenoyl-[acp]  (cytosol)
   Genes: BCPNCO_18225 or BCPNCO_18240 or BCPNCO_18245
   KEGG R04544; MetaNetX MNXR94881

15. Hexadecanoyl-[acyl-carrier protein]:malonyl-CoA C-acyltransferase(decarboxylating, oxoacyl- and enoyl-reducing), EC 1.3.1.9
   H+ + NADH + (2E)-Hexadecenoyl-[acp] -> NAD + hexadecanoyl-acp  (cytosol)
   Genes: BCPNCO_02550 or BCPNCO_18240 or BCPNCO_18245
   KEGG R04969; MetaNetX MNXR109258

16. trans hexadecenoyl-[acp] reductase, EC 1.3.1.9
   H+ + NADH + (2E)-Hexadecenoyl-[acp] -> NAD + Palmitoyl-ACP  (cytosol)
   Genes: BCPNCO_02550

17. 3-oxoacyl-[acyl-carrier-protein] synthase (n-C18:0), EC 2.3.1.179, 2.3.1.41
   H+ + Malonyl-acyl-carrierprotein- + Palmitoyl-ACP -> CO2 + ACP + 3-Oxooctadecanoyl-[acyl-carrier protein]  (cytosol)
   Genes: BCPNCO_10345 or BCPNCO_18235 or BCPNCO_19560

18. 3-oxoacyl-[acyl-carrier-protein] reductase (n-C18:0), EC 1.1.1.100
   H+ + NADPH + 3-Oxooctadecanoyl-[acyl-carrier protein] <-> NADP + R-3-Hydroxyoctadecanoyl-acyl-carrierprotein-  (cytosol)
   Genes: BCPNCO_02035 or BCPNCO_13265

19. 3-hydroxyacyl-[acyl-carrier-protein] dehydratase (n-C18:0), EC 4.2.1.59, 4.2.1.58, 4.2.1.60, 4.2.1.61
   R-3-Hydroxyoctadecanoyl-acyl-carrierprotein- -> H2O + trans-octadec-2-enoyl-[acyl-carrier protein]  (cytosol)
   Genes: BCPNCO_18225
   KEGG R07764; MetaNetX MNXR94883

20. (3R)-3-Hydroxybutanoyl-[acyl-carrier-protein] hydro-lyase, EC 2.3.1.85, 2.3.1.86
   (R)-3-Hydroxyoctanoyl-[acyl-carrier protein] -> H2O + (2E)-Octenoyl-[acp]  (cytosol)
   Genes: BCPNCO_18225 or BCPNCO_18240 or BCPNCO_18245
   KEGG R04537; MetaNetX MNXR94888

21. Octanoyl-[acyl-carrier protein]:malonyl-CoA C-acyltransferase(decarboxylating, oxoacyl- and enoyl-reducing), EC 1.3.1.9
   H+ + NADH + (2E)-Octenoyl-[acp] -> NAD + Octanoyl-ACP  (cytosol)
   Genes: BCPNCO_02550 or BCPNCO_18240 or BCPNCO_18245
   KEGG R04958; MetaNetX MNXR109249

22. Octanoyl-[acyl-carrier protein]:malonyl-[acyl-carrier-protein] C-acyltransferase (decarboxylating), EC 2.3.1.179, 2.3.1.41
   H+ + Octanoyl-ACP + Malonyl-acyl-carrierprotein- -> CO2 + 3-oxodecanoyl-acp + ACP  (cytosol)
   Genes: BCPNCO_10345 or BCPNCO_18235 or BCPNCO_18240 or BCPNCO_18245 or BCPNCO_18260 or BCPNCO_19560
   KEGG R04960; MetaNetX MNXR109251

23. (3R)-3-Hydroxydecanoyl-[acyl-carrier-protein]:NADP+ oxidoreductase, EC 2.3.1.85, 2.3.1.86
   H+ + NADPH + 3-oxodecanoyl-acp -> NADP + (R)-3-Hydroxydecanoyl-[acyl-carrier protein]  (cytosol)
   Genes: BCPNCO_02035 or BCPNCO_13265 or BCPNCO_18240 or BCPNCO_18245
   KEGG R04534; MetaNetX MNXR94941

24. (3R)-3-Hydroxybutanoyl-[acyl-carrier-protein] hydro-lyase, EC 2.3.1.85, 2.3.1.86
   (R)-3-Hydroxydecanoyl-[acyl-carrier protein] <-> H2O + (2E)-Decenoyl-[acp]  (cytosol)
   Genes: BCPNCO_18225 or BCPNCO_18240 or BCPNCO_18245
   KEGG R04535; MetaNetX MNXR94876

25. Decanoyl-[acyl-carrier protein]:malonyl-CoA C-acyltransferase(decarboxylating, oxoacyl- and enoyl-reducing), EC 1.3.1.9
   H+ + NADH + (2E)-Decenoyl-[acp] -> NAD + Decanoyl-ACP  (cytosol)
   Genes: BCPNCO_02550 or BCPNCO_18240 or BCPNCO_18245
   KEGG R04961; MetaNetX MNXR109252

26. Decanoyl-[acyl-carrier protein]:malonyl-[acyl-carrier-protein] C-acyltransferase (decarboxylating), EC 2.3.1.179, 2.3.1.41
   H+ + Decanoyl-ACP + Malonyl-acyl-carrierprotein- -> CO2 + 3-oxododecanoyl-acp + ACP  (cytosol)
   Genes: BCPNCO_10345 or BCPNCO_18235 or BCPNCO_18240 or BCPNCO_18245 or BCPNCO_18260 or BCPNCO_19560
   KEGG R04963; MetaNetX MNXR109254

27. (3R)-3-Hydroxydodecanoyl-[acyl-carrier-protein]:NADP+ oxidoreductase, EC 2.3.1.85, 2.3.1.86
   NADP + D-3-Hydroxydodecanoyl-[acp] <-> H+ + NADPH + 3-oxododecanoyl-acp  (cytosol)
   Genes: BCPNCO_02035 or BCPNCO_13265 or BCPNCO_18240 or BCPNCO_18245
   KEGG R04964; MetaNetX MNXR94942

28. fatty-acyl-ACP hydrolase, EC 3.1.2.14
   H2O + Decanoyl-ACP -> H+ + ACP + Decanoate  (cytosol)
   KEGG R08158; MetaNetX MNXR111735

29. fatty-acyl-ACP hydrolase, EC 3.1.2.14
   H2O + Octanoyl-ACP -> H+ + ACP + octanoate  (cytosol)
   KEGG R08157; MetaNetX MNXR111734

30. (3R)-3-Hydroxypalmitoyl-[acyl-carrier-protein] hydro-lyase, EC 2.3.1.85, 2.3.1.86
   HMA <-> H2O + (2E)-Tetradecenoyl-[acp]  (cytosol)
   Genes: BCPNCO_18225 or BCPNCO_18240 or BCPNCO_18245
   KEGG R04568; MetaNetX MNXR94879

31. Tetradecanoyl-[acyl-carrier protein]:malonyl-CoA C-acyltransferase(decarboxylating, oxoacyl- and enoyl-reducing), EC 1.3.1.9
   H+ + NADH + (2E)-Tetradecenoyl-[acp] -> NAD + Myristoyl-ACP  (cytosol)
   Genes: BCPNCO_02550 or BCPNCO_18240 or BCPNCO_18245
   KEGG R04966; MetaNetX MNXR109255

32. Tetradecanoyl-[acyl-carrier protein]:malonyl-[acyl-carrier-protein] C-acyltransferase (decarboxylating), EC 2.3.1.179, 2.3.1.41
   H+ + Myristoyl-ACP + Malonyl-acyl-carrierprotein- -> CO2 + 3-oxohexadecanoyl-acp + ACP  (cytosol)
   Genes: BCPNCO_10345 or BCPNCO_18235 or BCPNCO_18240 or BCPNCO_18245 or BCPNCO_18260 or BCPNCO_19560
   KEGG R04968; MetaNetX MNXR109257

33. (3R)-3-Hydroxypalmitoyl-[acyl-carrier-protein]:NADP+ oxidoreductase, EC 2.3.1.85, 2.3.1.86
   NADP + R-3-hydroxypalmitoyl-acyl-carrierprotein- <-> H+ + NADPH + 3-oxohexadecanoyl-acp  (cytosol)
   Genes: BCPNCO_02035 or BCPNCO_13265 or BCPNCO_18240 or BCPNCO_18245
   KEGG R04543; MetaNetX MNXR94946

34. fatty-acyl-ACP hydrolase, EC 3.1.2.14
   H2O + Myristoyl-ACP -> H+ + ACP + Myristic acid  (cytosol)
   KEGG R08159; MetaNetX MNXR111736

35. (3R)-3-Hydroxybutanoyl-[acyl-carrier protein]:NADP+ oxidoreductase, EC 2.3.1.85, 2.3.1.86
   NADP + (R)-3-Hydroxybutanoyl-[acyl-carrier protein] <-> H+ + NADPH + Acetoacetyl-ACP  (cytosol)
   Genes: BCPNCO_02035 or BCPNCO_13265 or BCPNCO_18240 or BCPNCO_18245
   KEGG R04533; MetaNetX MNXR94951

36. acyl-[acyl-carrier-protein]:NAD+ oxidoreductase, EC 1.3.1.9
   H+ + NADH + trans-2,3-Dehydroacyl-[acyl-carrier protein] -> NAD + Acyl-[acyl-carrier protein]  (cytosol)
   Genes: BCPNCO_02550
   KEGG R01403; MetaNetX MNXR106970

37. (3R)-3-Hydroxypalmitoyl-[acyl-carrier protein] hydro-lyase, EC 4.2.1.59, 4.2.1.58, 4.2.1.60, 4.2.1.61
   R-3-hydroxypalmitoyl-acyl-carrierprotein- <-> H2O + 2-Hexadecenoyl-[acyl-carrier protein]  (cytosol)
   Genes: BCPNCO_18225

38. rxn07579, EC 1.3.1.9
   H+ + NADH + (2E)-Octadecenoyl-[acp] -> NAD + Stearoyl-[acyl-carrier protein]  (cytosol)
   Genes: BCPNCO_02550
   KEGG R07765; MetaNetX MNXR111353

39. RXN-9548, EC 3.1.2.14
   H2O + Stearoyl-[acyl-carrier protein] -> H+ + ACP + ocdca  (cytosol)

40. 3-oxoacyl-[acyl-carrier-protein] synthase (n-C12:1), EC 2.3.1.179, 2.3.1.41
   H+ + Malonyl-acyl-carrierprotein- + cis-dec-3-enoyl-[acyl-carrier protein] -> CO2 + ACP + 3-oxo-cis-dodec-5-enoyl-[acyl-carrier protein]  (cytosol)
   Genes: BCPNCO_10345 or BCPNCO_18235 or BCPNCO_19560

41. 3-oxoacyl-[acyl-carrier-protein] reductase (n-C12:1), EC 1.1.1.100
   H+ + NADPH + 3-oxo-cis-dodec-5-enoyl-[acyl-carrier protein] <-> NADP + (R)-3-hydroxy-cis-dodec-5-enoyl-[acyl-carrier protein]  (cytosol)
   Genes: BCPNCO_02035 or BCPNCO_13265

42. 3-hydroxyacyl-[acyl-carrier-protein] dehydratase (n-C12:1), EC 4.2.1.59, 4.2.1.58, 4.2.1.60, 4.2.1.61
   (R)-3-hydroxy-cis-dodec-5-enoyl-[acyl-carrier protein] -> H2O + trans-3-cis-5-dodecenoyl-[acyl-carrier protein]  (cytosol)
   Genes: BCPNCO_18225

43. enoyl-[acyl-carrier-protein] reductase (NADH) (n-C12:1), EC 1.3.1.9
   H+ + NADH + trans-3-cis-5-dodecenoyl-[acyl-carrier protein] <-> NAD + cis-dodec-5-enoyl-[acyl-carrier protein]  (cytosol)
   Genes: BCPNCO_02550

44. 3-oxoacyl-[acyl-carrier-protein] synthase (n-C14:1), EC 2.3.1.179, 2.3.1.41
   H+ + Malonyl-acyl-carrierprotein- + cis-dodec-5-enoyl-[acyl-carrier protein] -> CO2 + ACP + 3-oxo-cis-myristol-7-eoyl-[acyl-carrier protein]  (cytosol)
   Genes: BCPNCO_10345 or BCPNCO_18235 or BCPNCO_19560

45. 3-oxoacyl-[acyl-carrier-protein] reductase (n-C14:1), EC 1.1.1.100
   H+ + NADPH + 3-oxo-cis-myristol-7-eoyl-[acyl-carrier protein] <-> NADP + (R)-3-hydroxy-cis-myristol-7-eoyl-[acyl-carrier protein]  (cytosol)
   Genes: BCPNCO_02035 or BCPNCO_13265

46. 3-hydroxyacyl-[acyl-carrier-protein] dehydratase (n-C14:1), EC 4.2.1.59, 4.2.1.58, 4.2.1.60, 4.2.1.61
   (R)-3-hydroxy-cis-myristol-7-eoyl-[acyl-carrier protein] -> H2O + trans-3-cis-7-myristoleoyl-[acyl-carrier protein]  (cytosol)
   Genes: BCPNCO_18225

47. enoyl-[acyl-carrier-protein] reductase (NADH) (n-C14:1), EC 1.3.1.9
   H+ + NADH + trans-3-cis-7-myristoleoyl-[acyl-carrier protein] <-> NAD + Tetradecenoyl-ACP  (cytosol)
   Genes: BCPNCO_02550

48. 3-oxoacyl-[acyl-carrier-protein] synthase (n-C16:1), EC 2.3.1.179, 2.3.1.41
   H+ + Malonyl-acyl-carrierprotein- + Tetradecenoyl-ACP -> CO2 + ACP + 3-oxo-cis-palm-9-eoyl-[acyl-carrier protein]  (cytosol)
   Genes: BCPNCO_10345 or BCPNCO_18235 or BCPNCO_19560

49. 3-oxoacyl-[acyl-carrier-protein] reductase (n-C16:1), EC 1.1.1.100
   H+ + NADPH + 3-oxo-cis-palm-9-eoyl-[acyl-carrier protein] <-> NADP + (R)-3-hydroxy-cis-palm-9-eoyl-[acyl-carrier protein]  (cytosol)
   Genes: BCPNCO_02035 or BCPNCO_13265

50. 3-hydroxyacyl-[acyl-carrier-protein] dehydratase (n-C16:1), EC 4.2.1.59, 4.2.1.58, 4.2.1.60, 4.2.1.61
   (R)-3-hydroxy-cis-palm-9-eoyl-[acyl-carrier protein] -> H2O + trans-3-cis-9-palmitoleoyl-[acyl-carrier protein]  (cytosol)
   Genes: BCPNCO_18225

51. enoyl-[acyl-carrier-protein] reductase (NADH) (n-C16:1), EC 1.3.1.9
   H+ + NADH + trans-3-cis-9-palmitoleoyl-[acyl-carrier protein] <-> NAD + Hexadecenoyl-ACP  (cytosol)
   Genes: BCPNCO_02550

52. 3-oxoacyl-[acyl-carrier-protein] synthase (n-C18:1), EC 2.3.1.179, 2.3.1.41
   H+ + Malonyl-acyl-carrierprotein- + Hexadecenoyl-ACP -> CO2 + ACP + 3-oxo-cis-vacc-11-enoyl-[acyl-carrier protein]  (cytosol)
   Genes: BCPNCO_10345 or BCPNCO_18235 or BCPNCO_19560

53. 3-oxoacyl-[acyl-carrier-protein] reductase (n-C18:1), EC 1.1.1.100
   H+ + NADPH + 3-oxo-cis-vacc-11-enoyl-[acyl-carrier protein] <-> NADP + (R)-3-hydroxy-cis-vacc-11-enoyl-[acyl-carrier protein]  (cytosol)
   Genes: BCPNCO_02035 or BCPNCO_13265

54. 3-hydroxyacyl-[acyl-carrier-protein] dehydratase (n-C18:1), EC 4.2.1.59, 4.2.1.58, 4.2.1.60, 4.2.1.61
   (R)-3-hydroxy-cis-vacc-11-enoyl-[acyl-carrier protein] -> H2O + trans-3-cis-11-vacceoyl-[acyl-carrier protein]  (cytosol)
   Genes: BCPNCO_18225

55. enoyl-[acyl-carrier-protein] reductase (NADH) (n-C18:1), EC 1.3.1.9
   H+ + NADH + trans-3-cis-11-vacceoyl-[acyl-carrier protein] <-> NAD + Octadecenoyl-ACP  (cytosol)
   Genes: BCPNCO_02550

56. fatty-acyl-ACP hydrolase, EC 3.1.2.14
   H2O + Octadecanoyl-ACP -> H+ + ACP + ocdca  (cytosol)

57. b-ketoacyl synthetase (Iso-C14:0), EC 2.3.1.179, 2.3.1.41
   12 H+ + 8 NADPH + 4 Malonyl-acyl-carrierprotein- + Iso-C6:0 ACP -> 4 H2O + 4 CO2 + 8 NADP + 4 ACP + Iso-C14:0 ACP  (cytosol)
   Genes: BCPNCO_10345 or BCPNCO_18235 or BCPNCO_19560

58. b-ketoacyl synthetase (Iso-C15:0), EC 2.3.1.179, 2.3.1.41
   12 H+ + 8 NADPH + 4 Malonyl-acyl-carrierprotein- + Iso-C7:0 ACP -> 4 H2O + 4 CO2 + 8 NADP + 4 ACP + iso-C15:0 ACP  (cytosol)
   Genes: BCPNCO_10345 or BCPNCO_18235 or BCPNCO_19560

59. b-ketoacyl synthetase (C15:0), EC 2.3.1.179, 2.3.1.41
   15 H+ + 10 NADPH + 5 Malonyl-acyl-carrierprotein- + Fatty Acid (n-C5:0 ACP) -> 5 H2O + 5 CO2 + 10 NADP + 5 ACP + pentadecanoyl-ACP (n-C15:0ACP)  (cytosol)
   Genes: BCPNCO_10345 or BCPNCO_18235 or BCPNCO_19560

60. b-ketoacyl synthetase (Iso-C16:0), EC 2.3.1.179, 2.3.1.41
   15 H+ + 10 NADPH + 5 Malonyl-acyl-carrierprotein- + Iso-C6:0 ACP -> 5 H2O + 5 CO2 + 10 NADP + 5 ACP + Iso-C16:0 ACP  (cytosol)
   Genes: BCPNCO_10345 or BCPNCO_18235 or BCPNCO_19560

61. b-ketoacyl synthetase (C17:0), EC 2.3.1.179, 2.3.1.41
   18 H+ + 12 NADPH + 6 Malonyl-acyl-carrierprotein- + Fatty Acid (n-C5:0 ACP) -> 6 H2O + 6 CO2 + 12 NADP + 6 ACP + heptadecanoyl-ACP (n-C17:0ACP)  (cytosol)
   Genes: BCPNCO_10345 or BCPNCO_18235 or BCPNCO_19560

62. MALONYL-ACPDECARBOX-RXN, EC 2.3.1.179, 2.3.1.41
   H+ + Malonyl-acyl-carrierprotein- -> CO2 + Acetyl-ACP  (cytosol)
   Genes: BCPNCO_10345 or BCPNCO_18235 or BCPNCO_19560

63. Acyl-[acyl-carrier-protein]:malonyl-[acyl-carrier-protein] C-acyltransferase (decarboxylating), EC 2.3.1.179, 2.3.1.41
   H+ + Malonyl-acyl-carrierprotein- + Acetyl-ACP -> CO2 + Acetoacetyl-ACP + ACP  (cytosol)
   Genes: BCPNCO_10345 or BCPNCO_18235 or BCPNCO_18240 or BCPNCO_18245 or BCPNCO_18260 or BCPNCO_19560
   KEGG R04355; MetaNetX MNXR100912

Genes: BCPNCO_02550, BCPNCO_18240, BCPNCO_18245, BCPNCO_18225, BCPNCO_02035, BCPNCO_13265, BCPNCO_10345, BCPNCO_18235, BCPNCO_18260, BCPNCO_19560, BCPNCO_05400, BCPNCO_11485, BCPNCO_18680

Subsystem: palmitoleate biosynthesis I (from (5Z)-dodec-5-enoate)